One subsystem of Path2Models BMID000000142727, a genome-scale metabolic model of Streptococcus thermophilus JIM 8232: 16 reactions and 12 genes.
The model assigns no subsystems; reactions are grouped by the KEGG pathway of their KEGG reaction, so a group may be only a fragment of its pathway. Arrows are two-way because the pipeline did not curate directions.

1. alpha-D-Glucose 6-phosphate ketol-isomerase, EC 5.3.1.9
   beta-D-fructofuranose 6-phosphate(2-) <=> alpha-D-glucose 6-phosphate(2-)  (intracellular)
   Genes: STH8232_0286

2. alpha-D-Glucose 1-phosphate 1,6-phosphomutase, EC 5.4.2.10, 5.4.2.2, 5.4.2.5, 5.4.2.6, 5.4.2.8
   alpha-D-glucose 6-phosphate(2-) <=> alpha-D-glucose 1-phosphate(2-)  (intracellular)
   Genes: STH8232_0970

3. UTP:alpha-D-glucose-1-phosphate uridylyltransferase, EC 2.7.7.9
   H(+) + diphosphate(3-) + UDP-D-glucose(2-) <=> H(+) + UTP (3-) + alpha-D-glucose 1-phosphate(2-)  (intracellular)
   Genes: STH8232_2116

4. 1,4-alpha-D-Glucan:orthophosphate alpha-D-glucosyltransferase, EC 2.4.1.1
   linear maltodextrin + alpha-D-glucose 1-phosphate(2-) <=> starch + phosphate  (intracellular)
   Genes: STH8232_1214

5. 1,4-alpha-D-Glucan glucanohydrolase, EC 3.2.1.1
   starch <=> starch + H2O  (intracellular)
   Genes: STH8232_1766

6. ATP:alpha-D-glucose 6-phosphotransferase, EC 2.7.1.1, 2.7.1.2
   H(+) + alpha-D-glucose 6-phosphate(2-) + ADP <=> ATP + alpha-D-glucose  (intracellular)
   Genes: STH8232_0921

7. sucrose alpha-glucohydrolase, EC 3.2.1.20, 3.2.1.21, 3.2.1.22, 3.2.1.26, 3.2.1.48
   sucrose + H2O <=> beta-D-fructofuranose + alpha-D-glucose  (intracellular)
   Genes: STH8232_2001

8. maltose glucohydrolase, EC 3.2.1.20
   maltose + H2O <=> 2 alpha-D-glucose  (intracellular)
   Genes: STH8232_1215

9. alpha-D-Glucose 6-phosphate phosphohydrolase, EC 3.1.3.9
   H2O + alpha-D-glucose 6-phosphate(2-) <=> phosphate + alpha-D-glucose  (intracellular)
   Genes: STH8232_0921

10. ATP:D-fructose 6-phosphotransferase, EC 2.7.1.1, 2.7.1.4
   H(+) + ADP + beta-D-fructofuranose 6-phosphate(2-) <=> beta-D-fructofuranose + ATP  (intracellular)
   Genes: STH8232_1999

11. Sucrose 6-phosphate fructohydrolase, EC 3.2.1.26, 3.2.1.-
   H2O + Sucrose 6-phosphate <=> beta-D-fructofuranose + alpha-D-glucose 6-phosphate(2-)  (intracellular)
   Genes: STH8232_2001

12. protein-Npi-phospho-L-histidine:sugar phosphotransferase, EC 2.7.1.69
   2 H(+) + Sucrose 6-phosphate + Protein histidine <=> sucrose + Protein N(pi)-phospho-L-histidine  (intracellular)
   Genes: STH8232_2000

13. R02780, EC 2.7.1.69
   2 H(+) + alpha,alpha-trehalose 6-phosphate(2-) + Protein histidine <=> alpha,alpha-trehalose + Protein N(pi)-phospho-L-histidine  (intracellular)
   Genes: STH8232_0284

14. Protein-N(pai)-phosphohistidine:sugar N(pai)-phosphotransferase, EC 2.7.1.69
   2 H(+) + maltose 6'-phosphate(2-) + Protein histidine <=> maltose + Protein N(pi)-phospho-L-histidine  (intracellular)
   Genes: STH8232_0284

15. 1,4-alpha-D-Glucan:1,4-alpha-D-glucan 4-alpha-D-glycosyltransferase, EC 2.4.1.25
   maltose <=> D-glucopyranose + linear maltodextrin  (intracellular)
   Genes: STH8232_1215

16. alpha,alpha-Trehalose-6-phosphate phosphoglucohydrolase, EC 3.2.1.122, 3.2.1.93
   H2O + alpha,alpha-trehalose 6-phosphate(2-) <=> D-glucopyranose + beta-D-glucose 6-phosphate(2-)  (intracellular)
   Genes: STH8232_2174

Genes: STH8232_0286, STH8232_0970, STH8232_0921, STH8232_2116, STH8232_1999, STH8232_2001, STH8232_2000, STH8232_2174, STH8232_1766, STH8232_1214, STH8232_1215, STH8232_0284

Subsystem: Starch and sucrose metabolism